beta-Alanine metabolism in Leptospira interrogans serovar Lai str. 56601
Subsystem of 189518.3 (emmamglass/PATHGENN), a genome-scale metabolic model of Leptospira interrogans serovar Lai str. 56601. It holds 5 reactions and 18 genes.
The model file names no subsystems; reactions are grouped by the subsystem or pathway that their identifiers have in BiGG, VMH, KEGG or MetaCyc, so a group may be only a fragment of its pathway.
The model names genes by KEGG entries, such as sld:T261_0279. These are probably homologs, not this organism's own genes.

reaction | equation | compartment | EC | gene rule | PMID
rxn31895_c: 3-aminopropanal:NAD+ oxidoreductase | 3-Aminopropanal + H2O + NAD <=> beta-Alanine + NADH + 2 H+ | cytosol | 1.2.1.-, 1.2.1.19, 1.2.1.3 | sld:T261_0279 or lil:LA_0869 | -
rxn35352_c: Pantoate:Beta-Alanine Ligase (Amp-Forming) | ATP + beta-Alanine + Pantoate => PPi + AMP + 2 H+ + PAN | cytosol | 6.3.2.1 | lil:LA_2514 | -
rxn00346_c: L-Aspartate 1-Carboxy-Lyase (Beta-Alanine-Forming) | L-Aspartate + H+ => beta-Alanine + CO2 | cytosol | 4.1.1.11, 4.1.1.15 | lil:LA_1729 | -
rxn32064_c: 3-Hydroxypropionyl-CoA hydro-lyase | 3-Hydroxypropanoyl-CoA <=> H2O + Acrylyl-CoA | cytosol | 4.2.1.116, 4.2.1.17 | lil:LA_1032 or lie:LIF_A2931 or lie:LIF_A2699 | -
rxn32155_c: Propanoyl-Coa:(Acceptor) 2,3-Oxidoreductase | Acrylyl-CoA + FADH2 => Propionyl-CoA + FAD | cytosol | 1.3.99.3 | laj:A0128_11770 or lil:LA_3627 or lic:LIC_13281 or lil:LA_1930 or lkm:EFP84_15395 or lie:LIF_A2159 or sfla:SPHFLASMR4Y_01522 or lil:LA_1130 or bsed:DN745_03645 or lkm:EFP84_03675 or lil:LA_3363 | -

Genes: sld:T261_0279, lil:LA_0869, laj:A0128_11770, lil:LA_3627, lic:LIC_13281, lil:LA_1930, lkm:EFP84_15395, lie:LIF_A2159, sfla:SPHFLASMR4Y_01522, lil:LA_1130, bsed:DN745_03645, lkm:EFP84_03675, lil:LA_3363, lil:LA_1729, lil:LA_1032, lie:LIF_A2931, lie:LIF_A2699, lil:LA_2514